BiGGr 562_12827: Membrane Lipid Metabolism
Organism: Escherichia coli (genome 562.12827)
29 reactions and 10 genes.
The model file names no subsystems; reactions are grouped by the subsystem or pathway that their identifiers have in BiGG, VMH, KEGG or MetaCyc, so a group may be only a fragment of its pathway.

1. 3-cis-2-trans-enoyl-CoA isomerase, EC 5.3.3.8
   oleoyl-CoA(4-) ⇌ trans-2-octadecenoyl-CoA(4-)  (cytosol)
   Genes: PFIMIHLI_03803

2. 3-hydroxyacyl-CoA dehydratase (3-hydroxyoctadecanoyl-CoA), EC 4.2.1.134, 4.2.1.17
   (3S)-3-hydroxyoctadecanoyl-CoA(4-) ⇌ H2O + trans-2-octadecenoyl-CoA(4-)  (cytosol)
   Genes: PFIMIHLI_02311 or PFIMIHLI_03803

3. 3-cis-2-trans-enoyl-CoA isomerase, EC 5.3.3.8
   (9Z)-myristoleoyl-CoA(4-) ⇌ trans-tetradec-2-enoyl-CoA(4-)  (cytosol)
   Genes: PFIMIHLI_03803

4. 3-hydroxyacyl-CoA dehydratase (3-hydroxytetradecanoyl-CoA), EC 4.2.1.17, 4.2.1.74
   (S)-3-hydroxytetradecanoyl-CoA(4-) ⇌ H2O + trans-tetradec-2-enoyl-CoA(4-)  (cytosol)
   Genes: PFIMIHLI_02311 or PFIMIHLI_03803

5. 3-cis-2-trans-enoyl-CoA isomerase, EC 5.3.3.8
   palmitoleoyl-CoA(4-) ⇌ (E)-hexadec-2-enoyl-CoA(4-)  (cytosol)
   Genes: PFIMIHLI_03803

6. 3-hydroxyacyl-CoA dehydratase (3-hydroxyhexadecanoyl-CoA), EC 4.2.1.17, 4.2.1.74
   (S)-3-hydroxypalmitoyl-CoA(4-) ⇌ H2O + (E)-hexadec-2-enoyl-CoA(4-)  (cytosol)
   Genes: PFIMIHLI_02311 or PFIMIHLI_03803

7. 3-hydroxyacyl-CoA dehydratase (3-hydroxydecanoyl-CoA), EC 4.2.1.17, 4.2.1.74
   (S)-3-hydroxydecanoyl-CoA(4-) ⇌ trans-dec-2-enoyl-CoA(4-) + H2O  (cytosol)
   Genes: PFIMIHLI_02311 or PFIMIHLI_03803

8. acetyl-CoA carboxylase, EC 6.4.1.2
   acetyl-CoA(4-) + ATP(4-) + hydrogencarbonate → ADP(3-) + hydron + malonyl-CoA(5-) + phosphate  (cytosol)
   Genes: PFIMIHLI_02286 and PFIMIHLI_03205 and PFIMIHLI_03206 and PFIMIHLI_00183

9. 3-hydroxyacyl-CoA dehydrogenase (3-oxotetradecanoyl-CoA), EC 1.1.1.211, 1.1.1.35
   3-oxotetradecanoyl-CoA(4-) + hydron + NADH(2-) ⇌ (S)-3-hydroxytetradecanoyl-CoA(4-) + NAD(1-)  (cytosol)
   Genes: PFIMIHLI_03803 or PFIMIHLI_02311

10. 3-hydroxyacyl-CoA dehydrogenase (3-oxodecanoyl-CoA), EC 1.1.1.211, 1.1.1.35
   3-oxodecanoyl-CoA(4-) + hydron + NADH(2-) ⇌ (S)-3-hydroxydecanoyl-CoA(4-) + NAD(1-)  (cytosol)
   Genes: PFIMIHLI_03803 or PFIMIHLI_02311

11. 3-hydroxyacyl-CoA dehydrogenase (3-oxododecanoyl-CoA), EC 1.1.1.211, 1.1.1.35
   3-oxolauroyl-CoA(4-) + hydron + NADH(2-) ⇌ (S)-3-hydroxylauroyl-CoA(4-) + NAD(1-)  (cytosol)
   Genes: PFIMIHLI_03803 or PFIMIHLI_02311

12. 3-hydroxyacyl-CoA dehydratase (3-hydroxydodecanoyl-CoA), EC 4.2.1.17, 4.2.1.74
   (S)-3-hydroxylauroyl-CoA(4-) ⇌ trans-dodec-2-enoyl-CoA(4-) + H2O  (cytosol)
   Genes: PFIMIHLI_02311 or PFIMIHLI_03803

13. 3-hydroxyacyl-CoA dehydrogenase (3-oxohexadecanoyl-CoA), EC 1.1.1.211, 1.1.1.35
   3-oxopalmitoyl-CoA(4-) + hydron + NADH(2-) ⇌ (S)-3-hydroxypalmitoyl-CoA(4-) + NAD(1-)  (cytosol)
   Genes: PFIMIHLI_02311 or PFIMIHLI_03803

14. 3-hydroxyacyl-CoA dehydrogenase (acetoacetyl-CoA), EC 1.1.1.35
   acetoacetyl-CoA(4-) + hydron + NADH(2-) ⇌ (S)-3-hydroxybutanoyl-CoA(4-) + NAD(1-)  (cytosol)
   Genes: PFIMIHLI_03803 or PFIMIHLI_02311

15. 3-hydroxyacyl-CoA dehydratase (3-hydroxybutanoyl-CoA), EC 4.2.1.150, 4.2.1.17, 4.2.1.55
   (S)-3-hydroxybutanoyl-CoA(4-) ⇌ crotonoyl-CoA(4-) + H2O  (cytosol)
   Genes: PFIMIHLI_02311 or PFIMIHLI_03803

16. 3-hydroxyacyl-CoA dehydrogenase (3-oxohexanoyl-CoA), EC 1.1.1.211, 1.1.1.35
   3-oxohexanoyl-CoA(4-) + hydron + NADH(2-) ⇌ (S)-3-hydroxyhexanoyl-CoA(4-) + NAD(1-)  (cytosol)
   Genes: PFIMIHLI_03803 or PFIMIHLI_02311

17. 3-hydroxyacyl-CoA dehydratase (3-hydroxyhexanoyl-CoA), EC 4.2.1.17, 4.2.1.74
   (S)-3-hydroxyhexanoyl-CoA(4-) ⇌ H2O + trans-hex-2-enoyl-CoA(4-)  (cytosol)
   Genes: PFIMIHLI_02311 or PFIMIHLI_03803

18. 3-hydroxyacyl-CoA dehydrogenase (3-oxooctanoyl-CoA), EC 1.1.1.211, 1.1.1.35
   3-oxooctanoyl-CoA(4-) + hydron + NADH(2-) ⇌ (S)-3-hydroxyoctanoyl-CoA(4-) + NAD(1-)  (cytosol)
   Genes: PFIMIHLI_03803 or PFIMIHLI_02311

19. 3-hydroxyacyl-CoA dehydratase (3-hydroxyoctanoyl-CoA), EC 4.2.1.17, 4.2.1.74
   (S)-3-hydroxyoctanoyl-CoA(4-) ⇌ H2O + trans-oct-2-enoyl-CoA(4-)  (cytosol)
   Genes: PFIMIHLI_02311 or PFIMIHLI_03803

20. 3-hydroxyacyl-CoA dehydrogenase (3-oxooctadecanoyl-CoA), peroxisomal, EC 1.1.1.35
   3-oxooctadecanoyl-CoA(4-) + hydron + NADH(2-) ⇌ (3S)-3-hydroxyoctadecanoyl-CoA(4-) + NAD(1-)  (cytosol)
   Genes: PFIMIHLI_03803 or PFIMIHLI_02311

21. acetyl-CoA C-acyltransferase (tetradecanoyl-CoA) (r)
   acetyl-CoA(4-) + myristoyl-CoA(4-) ⇌ 3-oxopalmitoyl-CoA(4-) + coenzyme A(4-)  (cytosol)
   Genes: PFIMIHLI_02312 or PFIMIHLI_03802

22. acetyl-CoA C-acyltransferase (butanoyl-CoA) (r), EC 2.3.1.16, 2.3.1.9
   acetyl-CoA(4-) + butyryl-CoA(4-) ⇌ 3-oxohexanoyl-CoA(4-) + coenzyme A(4-)  (cytosol)
   Genes: PFIMIHLI_02312 or PFIMIHLI_03802

23. acetyl-CoA C-acyltransferase (hexanoyl-CoA) (r), EC 2.3.1.9
   acetyl-CoA(4-) + hexanoyl-CoA(4-) ⇌ 3-oxooctanoyl-CoA(4-) + coenzyme A(4-)  (cytosol)
   Genes: PFIMIHLI_02312 or PFIMIHLI_03802

24. acetyl-CoA C-acyltransferase (octanoyl-CoA) (r), EC 2.3.1.16, 2.3.1.9
   acetyl-CoA(4-) + octanoyl-CoA(4-) ⇌ 3-oxodecanoyl-CoA(4-) + coenzyme A(4-)  (cytosol)
   Genes: PFIMIHLI_02312 or PFIMIHLI_03802

25. acetyl-CoA C-acyltransferase (decanoyl-CoA) (r), EC 2.3.1.9
   acetyl-CoA(4-) + decanoyl-CoA(4-) ⇌ 3-oxolauroyl-CoA(4-) + coenzyme A(4-)  (cytosol)
   Genes: PFIMIHLI_03802 or PFIMIHLI_02312

26. acetyl-CoA C-acyltransferase (dodecanoyl-CoA) (r)
   acetyl-CoA(4-) + lauroyl-CoA(4-) ⇌ 3-oxotetradecanoyl-CoA(4-) + coenzyme A(4-)  (cytosol)
   Genes: PFIMIHLI_02312 or PFIMIHLI_03802

27. acetyl-CoA C-acetyltransferase, EC 2.3.1.9
   2 acetyl-CoA(4-) ⇌ acetoacetyl-CoA(4-) + coenzyme A(4-)  (cytosol)
   Genes: PFIMIHLI_02191 or PFIMIHLI_02312 or PFIMIHLI_03802

28. acetyl-CoA acyltransferase (hexadecanoyl-CoA), (r)
   3-oxooctadecanoyl-CoA(4-) + coenzyme A(4-) ⇌ acetyl-CoA(4-) + palmitoyl-CoA(4-)  (cytosol)
   Genes: PFIMIHLI_02312 or PFIMIHLI_03802

29. acetyl-CoA:oxalate CoA-transferase
   acetyl-CoA(4-) + oxalate(2-) ⇌ acetate + oxalyl-CoA(5-)  (cytosol)
   Genes: PFIMIHLI_02341

Genes: PFIMIHLI_02311, PFIMIHLI_03803, PFIMIHLI_02286, PFIMIHLI_03205, PFIMIHLI_03206, PFIMIHLI_00183, PFIMIHLI_02312, PFIMIHLI_03802, PFIMIHLI_02191, PFIMIHLI_02341